One subsystem of filtered-Reactions.tbl (DriesClose/Validation-PaRMMoSaHN), a genome-scale metabolic model of an organism or community that the file does not name: 4 reactions and 3 genes.

1. 3-Hydroxypropionyl-CoA hydro-lyase, EC 4.2.1.116
   3-Hydroxypropanoyl-CoA <-> H2O + Acrylyl-CoA  (cytosol)
   Genes: NOEMGP_14210

2. Acetyl-CoA carbon-dioxide ligase, EC 2.1.3.15
   Acetyl-CoA + carboxybiotin -> Malonyl-CoA + BIOT  (cytosol)
   Genes: NOEMGP_14460

3. biotin-carboxyl-carrier-protein:carbon-dioxide ligase (ADP-forming), EC 6.3.4.14
   ATP + H2CO3 + Holo-[carboxylase] -> H+ + ADP + Phosphate + Carboxybiotin-carboxyl-carrier protein  (cytosol)
   Genes: NOEMGP_14455

4. Acetyl-CoA:carbon-dioxide ligase (ADP-forming), EC 2.1.3.15
   Acetyl-CoA + Carboxybiotin-carboxyl-carrier protein -> Malonyl-CoA + Holo-[carboxylase]  (cytosol)
   Genes: NOEMGP_14460

Genes: NOEMGP_14210, NOEMGP_14460, NOEMGP_14455

Subsystem: glyoxylate assimilation